Fatty acid degradation - Pseudomonas protegens Cab57
KEGG pathway ppro00071
Organism: Pseudomonas protegens Cab57 (Prokaryotes > Bacteria > other Gammaproteobacteria > Pseudomonas)
The steps and any description are KEGG's general ones. This genome's genes are matched to them by orthology.
Class: Metabolism > Lipid metabolism

[beta-Oxidation (module M00087, complete in this genome)]
1. Palmitoyl-CoA => trans-Hexadec-2-enoyl-CoA. Palmitoyl-CoA + FAD <=> trans-Hexadec-2-enoyl-CoA + FADH2 (R01279, EC 1.3.8.7, 1.3.8.8, 1.3.99.-). Catalysed by acyl-CoA dehydrogenase: PPC_2697; long-chain-acyl-CoA dehydrogenase: PPC_5083; acyl-CoA dehydrogenase: fadE (PPC_1817), fadE (PPC_2970).
2. trans-Hexadec-2-enoyl-CoA <=> (S)-3-Hydroxyhexadecanoyl-CoA. (S)-3-Hydroxyhexadecanoyl-CoA <=> trans-Hexadec-2-enoyl-CoA + H2O (R04738, EC 4.2.1.17). Catalysed by enoyl-CoA hydratase: PPC_3092; 3-hydroxyacyl-CoA dehydrogenase / enoyl-CoA hydratase / 3-hydroxybutyryl-CoA epimerase: PPC_1884; 3-hydroxyacyl-CoA dehydrogenase / enoyl-CoA hydratase / 3-hydroxybutyryl-CoA epimerase / enoyl-CoA isomerase: fadB (PPC_2011).
3. (S)-3-Hydroxyhexadecanoyl-CoA <=> 3-Oxopalmitoyl-CoA. (S)-3-Hydroxyhexadecanoyl-CoA + NAD+ <=> 3-Oxopalmitoyl-CoA + NADH + H+ (R04737, EC 1.1.1.35). Catalysed by 3-hydroxyacyl-CoA dehydrogenase / enoyl-CoA hydratase / 3-hydroxybutyryl-CoA epimerase: PPC_1884; 3-hydroxyacyl-CoA dehydrogenase / enoyl-CoA hydratase / 3-hydroxybutyryl-CoA epimerase / enoyl-CoA isomerase: fadB; 3-hydroxyacyl-CoA dehydrogenase: PPC_1532.
4. 3-Oxopalmitoyl-CoA <=> Tetradecanoyl-CoA + Acetyl-CoA. Tetradecanoyl-CoA + Acetyl-CoA <=> CoA + 3-Oxopalmitoyl-CoA (R03991, EC 2.3.1.16). Catalysed by acetyl-CoA acyltransferase: PPC_4440.
5. Tetradecanoyl-CoA => trans-Tetradec-2-enoyl-CoA. Tetradecanoyl-CoA + FAD <=> trans-Tetradec-2-enoyl-CoA + FADH2 (R03990, EC 1.3.8.7, 1.3.8.8, 1.3.99.-). Catalysed by acyl-CoA dehydrogenase: PPC_2697; long-chain-acyl-CoA dehydrogenase: PPC_5083; acyl-CoA dehydrogenase: fadE.
6. trans-Tetradec-2-enoyl-CoA <=> (S)-3-Hydroxytetradecanoyl-CoA. (S)-3-Hydroxytetradecanoyl-CoA <=> trans-Tetradec-2-enoyl-CoA + H2O (R04740, EC 4.2.1.17). Catalysed by enoyl-CoA hydratase: PPC_3092; 3-hydroxyacyl-CoA dehydrogenase / enoyl-CoA hydratase / 3-hydroxybutyryl-CoA epimerase: PPC_1884; 3-hydroxyacyl-CoA dehydrogenase / enoyl-CoA hydratase / 3-hydroxybutyryl-CoA epimerase / enoyl-CoA isomerase: fadB.
7. (S)-3-Hydroxytetradecanoyl-CoA <=> 3-Oxotetradecanoyl-CoA. (S)-3-Hydroxytetradecanoyl-CoA + NAD+ <=> 3-Oxotetradecanoyl-CoA + NADH (R04739, EC 1.1.1.35). Catalysed by 3-hydroxyacyl-CoA dehydrogenase / enoyl-CoA hydratase / 3-hydroxybutyryl-CoA epimerase: PPC_1884; 3-hydroxyacyl-CoA dehydrogenase / enoyl-CoA hydratase / 3-hydroxybutyryl-CoA epimerase / enoyl-CoA isomerase: fadB; 3-hydroxyacyl-CoA dehydrogenase: PPC_1532.
8. 3-Oxotetradecanoyl-CoA <=> Lauroyl-CoA + Acetyl-CoA. Lauroyl-CoA + Acetyl-CoA <=> CoA + 3-Oxotetradecanoyl-CoA (R03858, EC 2.3.1.16). Catalysed by acetyl-CoA acyltransferase: PPC_4440.
9. Lauroyl-CoA => 2-trans-Dodecenoyl-CoA. Lauroyl-CoA + FAD <=> 2-trans-Dodecenoyl-CoA + FADH2 (R03857, EC 1.3.8.7, 1.3.8.8, 1.3.99.-). Catalysed by acyl-CoA dehydrogenase: PPC_2697; long-chain-acyl-CoA dehydrogenase: PPC_5083; acyl-CoA dehydrogenase: fadE.
10. 2-trans-Dodecenoyl-CoA <=> (S)-3-Hydroxydodecanoyl-CoA. (S)-3-Hydroxydodecanoyl-CoA <=> 2-trans-Dodecenoyl-CoA + H2O (R04170, EC 4.2.1.17). Catalysed by enoyl-CoA hydratase: PPC_3092; 3-hydroxyacyl-CoA dehydrogenase / enoyl-CoA hydratase / 3-hydroxybutyryl-CoA epimerase: PPC_1884; 3-hydroxyacyl-CoA dehydrogenase / enoyl-CoA hydratase / 3-hydroxybutyryl-CoA epimerase / enoyl-CoA isomerase: fadB.
11. (S)-3-Hydroxydodecanoyl-CoA <=> 3-Oxododecanoyl-CoA. (S)-3-Hydroxydodecanoyl-CoA + NAD+ <=> 3-Oxododecanoyl-CoA + NADH + H+ (R04741, EC 1.1.1.35). Catalysed by 3-hydroxyacyl-CoA dehydrogenase / enoyl-CoA hydratase / 3-hydroxybutyryl-CoA epimerase: PPC_1884; 3-hydroxyacyl-CoA dehydrogenase / enoyl-CoA hydratase / 3-hydroxybutyryl-CoA epimerase / enoyl-CoA isomerase: fadB; 3-hydroxyacyl-CoA dehydrogenase: PPC_1532.
12. 3-Oxododecanoyl-CoA <=> Decanoyl-CoA + Acetyl-CoA. Decanoyl-CoA + Acetyl-CoA <=> CoA + 3-Oxododecanoyl-CoA (R04742, EC 2.3.1.16). Catalysed by acetyl-CoA acyltransferase: PPC_4440.
13. Decanoyl-CoA => trans-Dec-2-enoyl-CoA. Decanoyl-CoA + FAD <=> trans-Dec-2-enoyl-CoA + FADH2 (R04754, EC 1.3.8.7, 1.3.8.8, 1.3.99.-). Catalysed by acyl-CoA dehydrogenase: PPC_2697; long-chain-acyl-CoA dehydrogenase: PPC_5083; acyl-CoA dehydrogenase: fadE.
14. trans-Dec-2-enoyl-CoA <=> (S)-Hydroxydecanoyl-CoA. (S)-Hydroxydecanoyl-CoA <=> trans-Dec-2-enoyl-CoA + H2O (R04744, EC 4.2.1.17). Catalysed by enoyl-CoA hydratase: PPC_3092; 3-hydroxyacyl-CoA dehydrogenase / enoyl-CoA hydratase / 3-hydroxybutyryl-CoA epimerase: PPC_1884; 3-hydroxyacyl-CoA dehydrogenase / enoyl-CoA hydratase / 3-hydroxybutyryl-CoA epimerase / enoyl-CoA isomerase: fadB.
15. (S)-Hydroxydecanoyl-CoA <=> 3-Oxodecanoyl-CoA. (S)-Hydroxydecanoyl-CoA + NAD+ <=> 3-Oxodecanoyl-CoA + NADH + H+ (R04743, EC 1.1.1.35). Catalysed by 3-hydroxyacyl-CoA dehydrogenase: PPC_1532.
16. 3-Oxodecanoyl-CoA <=> Octanoyl-CoA + Acetyl-CoA. Octanoyl-CoA + Acetyl-CoA <=> CoA + 3-Oxodecanoyl-CoA (R03778, EC 2.3.1.16). Catalysed by acetyl-CoA acyltransferase: PPC_4440.
17. Octanoyl-CoA => trans-Oct-2-enoyl-CoA. Octanoyl-CoA + FAD <=> trans-Oct-2-enoyl-CoA + FADH2 (R03777, EC 1.3.8.7, 1.3.8.8, 1.3.99.-). Catalysed by acyl-CoA dehydrogenase: PPC_2697; long-chain-acyl-CoA dehydrogenase: PPC_5083; acyl-CoA dehydrogenase: fadE.
18. trans-Oct-2-enoyl-CoA <=> (S)-3-Hydroxyoctanoyl-CoA. (S)-3-Hydroxyoctanoyl-CoA <=> trans-Oct-2-enoyl-CoA + H2O (R04746, EC 4.2.1.17). Catalysed by enoyl-CoA hydratase: PPC_3092; 3-hydroxyacyl-CoA dehydrogenase / enoyl-CoA hydratase / 3-hydroxybutyryl-CoA epimerase: PPC_1884; 3-hydroxyacyl-CoA dehydrogenase / enoyl-CoA hydratase / 3-hydroxybutyryl-CoA epimerase / enoyl-CoA isomerase: fadB.
19. (S)-3-Hydroxyoctanoyl-CoA <=> 3-Oxooctanoyl-CoA. (S)-3-Hydroxyoctanoyl-CoA + NAD+ <=> 3-Oxooctanoyl-CoA + NADH + H+ (R04745, EC 1.1.1.35). Catalysed by 3-hydroxyacyl-CoA dehydrogenase / enoyl-CoA hydratase / 3-hydroxybutyryl-CoA epimerase: PPC_1884; 3-hydroxyacyl-CoA dehydrogenase / enoyl-CoA hydratase / 3-hydroxybutyryl-CoA epimerase / enoyl-CoA isomerase: fadB; 3-hydroxyacyl-CoA dehydrogenase: PPC_1532.
20. 3-Oxooctanoyl-CoA <=> Hexanoyl-CoA + Acetyl-CoA. Hexanoyl-CoA + Acetyl-CoA <=> CoA + 3-Oxooctanoyl-CoA (R04747, EC 2.3.1.16). Catalysed by acetyl-CoA acyltransferase: PPC_4440.
21. Hexanoyl-CoA => trans-Hex-2-enoyl-CoA. Hexanoyl-CoA + FAD <=> trans-Hex-2-enoyl-CoA + FADH2 (R04751, EC 1.3.8.1, 1.3.8.7, 1.3.8.8, 1.3.99.-). Catalysed by butyryl-CoA dehydrogenase: PPC_3093; acyl-CoA dehydrogenase: PPC_2697; long-chain-acyl-CoA dehydrogenase: PPC_5083; acyl-CoA dehydrogenase: fadE.
22. trans-Hex-2-enoyl-CoA <=> (S)-Hydroxyhexanoyl-CoA. (S)-Hydroxyhexanoyl-CoA <=> trans-Hex-2-enoyl-CoA + H2O (R04749, EC 4.2.1.17). Catalysed by enoyl-CoA hydratase: PPC_3092; 3-hydroxyacyl-CoA dehydrogenase / enoyl-CoA hydratase / 3-hydroxybutyryl-CoA epimerase: PPC_1884; 3-hydroxyacyl-CoA dehydrogenase / enoyl-CoA hydratase / 3-hydroxybutyryl-CoA epimerase / enoyl-CoA isomerase: fadB.
23. (S)-Hydroxyhexanoyl-CoA <=> 3-Oxohexanoyl-CoA. (S)-Hydroxyhexanoyl-CoA + NAD+ <=> 3-Oxohexanoyl-CoA + NADH + H+ (R04748, EC 1.1.1.35). Catalysed by 3-hydroxyacyl-CoA dehydrogenase / enoyl-CoA hydratase / 3-hydroxybutyryl-CoA epimerase: PPC_1884; 3-hydroxyacyl-CoA dehydrogenase / enoyl-CoA hydratase / 3-hydroxybutyryl-CoA epimerase / enoyl-CoA isomerase: fadB; 3-hydroxyacyl-CoA dehydrogenase: PPC_1532.
24. 3-Oxohexanoyl-CoA <=> Butanoyl-CoA + Acetyl-CoA. Acetyl-CoA + Butanoyl-CoA <=> CoA + 3-Oxohexanoyl-CoA (R01177, EC 2.3.1.16, 2.3.1.9). Catalysed by acetyl-CoA C-acetyltransferase: PPC_0721, PPC_1531, PPC_1883, PPC_2364, PPC_2973, PPC_3094, PPC_3625, PPC_3784, PPC_5260; acetyl-CoA acyltransferase: PPC_4440.
25. Butanoyl-CoA => Crotonoyl-CoA. Butanoyl-CoA + FAD <=> FADH2 + Crotonoyl-CoA (R01175, EC 1.3.8.1, 1.3.8.7, 1.3.99.-). Catalysed by butyryl-CoA dehydrogenase: PPC_3093; acyl-CoA dehydrogenase: PPC_2697; acyl-CoA dehydrogenase: fadE.
26. Crotonoyl-CoA <=> (S)-3-Hydroxybutanoyl-CoA. (S)-3-Hydroxybutanoyl-CoA <=> Crotonoyl-CoA + H2O (R03026, EC 4.2.1.17). Catalysed by enoyl-CoA hydratase: PPC_3092; 3-hydroxyacyl-CoA dehydrogenase / enoyl-CoA hydratase / 3-hydroxybutyryl-CoA epimerase: PPC_1884; 3-hydroxyacyl-CoA dehydrogenase / enoyl-CoA hydratase / 3-hydroxybutyryl-CoA epimerase / enoyl-CoA isomerase: fadB.
27. (S)-3-Hydroxybutanoyl-CoA <=> Acetoacetyl-CoA. (S)-3-Hydroxybutanoyl-CoA + NAD+ <=> Acetoacetyl-CoA + NADH + H+ (R01975, EC 1.1.1.35). Catalysed by 3-hydroxyacyl-CoA dehydrogenase / enoyl-CoA hydratase / 3-hydroxybutyryl-CoA epimerase: PPC_1884; 3-hydroxyacyl-CoA dehydrogenase / enoyl-CoA hydratase / 3-hydroxybutyryl-CoA epimerase / enoyl-CoA isomerase: fadB; 3-hydroxyacyl-CoA dehydrogenase: PPC_1532.
28. Acetoacetyl-CoA <=> Acetyl-CoA. 2 Acetyl-CoA <=> CoA + Acetoacetyl-CoA (R00238, EC 2.3.1.16, 2.3.1.9). Catalysed by acetyl-CoA C-acetyltransferase: PPC_0721, PPC_1531, PPC_1883, PPC_2364, PPC_2973, PPC_3094, PPC_3625, PPC_3784, PPC_5260; acetyl-CoA acyltransferase: PPC_4440.

[Further reactions]
- Hexadecanoic acid <=> Palmitoyl-CoA. ATP + Hexadecanoic acid + CoA <=> AMP + Palmitoyl-CoA + Diphosphate (R01280, EC 6.2.1.3). Catalysed by long-chain-fatty-acid---CoA ligase: PPC_1798, PPC_2974, PPC_3055, PPC_4700, PPC_4701.
- (S)-3-Hydroxybutanoyl-CoA <=> (R)-3-Hydroxybutanoyl-CoA (R03276, EC 5.1.2.3). Catalysed by 3-hydroxyacyl-CoA dehydrogenase / enoyl-CoA hydratase / 3-hydroxybutyryl-CoA epimerase: PPC_1884; 3-hydroxyacyl-CoA dehydrogenase / enoyl-CoA hydratase / 3-hydroxybutyryl-CoA epimerase / enoyl-CoA isomerase: fadB.
- Glutaryl-CoA => Crotonoyl-CoA. Glutaryl-CoA + FAD <=> FADH2 + Crotonoyl-CoA + CO2 (R02487, EC 1.3.8.6). Catalysed by glutaryl-CoA dehydrogenase: gcdH (PPC_0123).
- cis,cis-3,6-Dodecadienoyl-CoA <=> trans,cis-Lauro-2,6-dienoyl-CoA (R04756, EC 5.3.3.8). Catalysed by 3-hydroxyacyl-CoA dehydrogenase / enoyl-CoA hydratase / 3-hydroxybutyryl-CoA epimerase / enoyl-CoA isomerase: fadB.
- Primary alcohol <=> Aldehyde. Primary alcohol + NAD+ <=> Aldehyde + NADH + H+ (R00623, EC 1.1.1.1). Catalysed by S-(hydroxymethyl)glutathione dehydrogenase / alcohol dehydrogenase: PPC_1239; alcohol dehydrogenase: PPC_1453.
- Aldehyde <=> Fatty acid. Aldehyde + NAD+ + H2O <=> Fatty acid + NADH + H+ (R00631, EC 1.2.1.3). Catalysed by aldehyde dehydrogenase (NAD+): PPC_0846, xylC (PPC_3618), PPC_3788.
- Fatty acid => omega-Hydroxy fatty acid. Fatty acid + Oxygen + 2 Reduced rubredoxin + 2 H+ <=> omega-Hydroxy fatty acid + 2 Oxidized rubredoxin + H2O (R01347, EC 1.14.15.3). Catalysed by alkane 1-monooxygenase: alkB (PPC_2966).
- Oxidized rubredoxin => Reduced rubredoxin. 2 Reduced rubredoxin + NAD+ + H+ <=> 2 Oxidized rubredoxin + NADH (R02000, EC 1.18.1.1). Catalysed by rubredoxin---NAD+ reductase: PPC_6056.
- Reduced rubredoxin + Alkane => Primary alcohol + Oxidized rubredoxin. Alkane + 2 Reduced rubredoxin + Oxygen + 2 H+ <=> 2 Oxidized rubredoxin + Primary alcohol + H2O (R02281, EC 1.14.15.3). Catalysed by alkane 1-monooxygenase: alkB.

[Modules complete in this genome]
- beta-Oxidation, acyl-CoA synthesis (M00086)
- beta-Oxidation (M00087)
